One subsystem of SRR9220362.asm1 (Gibbons-Lab/2021_microbiome_course_data), a genome-scale metabolic model of an organism or community that the file does not name: 6 reactions and 4 genes.
The model file names no subsystems; reactions are grouped by the subsystem or pathway that their identifiers have in BiGG, VMH, KEGG or MetaCyc, so a group may be only a fragment of its pathway.

reaction | equation | compartment | EC | gene rule | PMID
Allantoinase | Allantoin + H2O => Allantoate + H+ | cytosol | 3.5.2.5 | k141_5_333 | -
Carboxylic acid dissociation | CO2 + H2O <=> Carbonic acid | cytosol | - | k141_21_37 | -
Nitrite Reductase (Ubiquinole-8, periplasm) | 2 H+ [periplasm] + Nitrite [periplasm] + 3 Ubiquinol-8 [cytosol] => 2 H2O [periplasm] + Ammonium [periplasm] + 3 Ubiquinone-8 [cytosol] | several | - | - | -
Ureidoglycolate hydrolase | H2O + 2 H+ + (-)-Ureidoglycolate => CO2 + Glyoxylate + 2 Ammonium | cytosol | 3.5.1.116, 3.5.3.19 | - | -
Glutamate dehydrogenase (NAD) | L-Glutamate + H2O + NAD+ <=> 2-Oxoglutarate + 2 H+ + NADH + Ammonia | cytosol | 1.4.1.2, 1.4.1.3, 1.4.1.4 | k141_21_31 | -
L-glutamate ferredoxin oxidoreductase | 2-Oxoglutarate + 2 Reduced ferredoxin + L-Glutamine + 2 H+ => 2 Oxidized ferredoxin + 2 L-Glutamate | cytosol | 1.4.7.1 | k141_5_321 | -

Genes: k141_5_333, k141_21_31, k141_5_321, k141_21_37

Subsystem: Nitrogen metabolism